m-cresol degradation in an organism or community that the file does not name
Subsystem of filtered-Reactions.tbl (DriesClose/Validation-PaRMMoSaHN), a genome-scale metabolic model of an organism or community that the file does not name. It holds 8 reactions and 5 genes.

1. 4-Hydroxybenzaldehyde:NADP+ oxidoreductase (rxn00958_c0), EC 1.2.1.7
   H2O + NADP + p-Hydroxybenzaldehyde <=> 2 H+ + NADPH + 4-Hydroxybenzoate  (cytosol)
   Genes: HFBJIN_10130
   KEGG R01294; MetaNetX MNXR106904

2. benzaldehyde:NADP+ oxidoreductase (rxn01033_c0), EC 1.2.1.7
   H2O + NADP + Benzaldehyde <=> 2 H+ + NADPH + Benzoate  (cytosol)
   Genes: HFBJIN_10130
   KEGG R01420; MetaNetX MNXR106982

3. p-Methylbenzaldehyde:NADP+ oxidoreductase (rxn03601_c0), EC 1.2.1.7
   H2O + NADP + p-Tolualdehyde <=> 2 H+ + NADPH + Toluate  (cytosol)
   Genes: HFBJIN_04055 or HFBJIN_10130 or HFBJIN_11770 or HFBJIN_13430 or HFBJIN_25270
   KEGG R05289; MetaNetX MNXR109459

4. Benzaldehyde dehydrogenase (rxn12782_c0), EC 1.2.1.7
   H2O + NAD + p-Tolualdehyde <=> 2 H+ + NADH + Toluate  (cytosol)
   Genes: HFBJIN_10130
   MetaNetX MNXR95031

5. rxn03934 (rxn03934_c0), EC 1.2.1.7
   H2O + NADP + o-Tolualdehyde <=> 2 H+ + NADPH + o-Toluate  (cytosol)
   Genes: HFBJIN_04055 or HFBJIN_10130 or HFBJIN_11770 or HFBJIN_13430 or HFBJIN_25270
   KEGG R05663; MetaNetX MNXR109745

6. rxn03935 (rxn03935_c0), EC 1.2.1.7
   H2O + NADP + m-Tolualdehyde <=> 2 H+ + NADPH + m-toluate  (cytosol)
   Genes: HFBJIN_04055 or HFBJIN_10130 or HFBJIN_11770 or HFBJIN_13430 or HFBJIN_25270
   KEGG R05664; MetaNetX MNXR109746

7. Benzaldehyde dehydrogenase (rxn12781_c0), EC 1.2.1.7
   H2O + NAD + m-Tolualdehyde <=> 2 H+ + NADH + m-toluate  (cytosol)
   Genes: HFBJIN_10130
   MetaNetX MNXR94915

8. 3-hydroxybenzaldehyde:NADP+ oxidoreductase (rxn07481_c0), EC 1.2.1.7
   H2O + NADP + 3-Hydroxybenzaldehyde <=> 2 H+ + NADPH + 3-Hydroxybenzoate  (cytosol)
   Genes: HFBJIN_10130
   KEGG R07666; MetaNetX MNXR111261